EMBL GEMs Propionibacterium freudenreichii subsp freudenreichii DSM 20271: Transport, Outer Membrane Porin
Organism: Propionibacterium freudenreichii subsp freudenreichii DSM 20271
45 reactions.
The model file names no subsystems; reactions are grouped by the subsystem or pathway that their identifiers have in BiGG, VMH, KEGG or MetaCyc, so a group may be only a fragment of its pathway.

1. 3 hydroxyphenylacetic acid transport via diffusion extracellular to periplasm (3hoxpactex)
   3 Hydroxyphenylacetic acid [extracellular space] <=> 3 Hydroxyphenylacetic acid [periplasm]

2. LalaDgluMdapDala (pentapeptide) transport via diffusion (extracellular to periplasm) (4PEPTtex)
   L-alanine-D-glutamate-meso-2,6-diaminoheptanedioate-D-alanine [extracellular space] <=> L-alanine-D-glutamate-meso-2,6-diaminoheptanedioate-D-alanine [periplasm]

3. 4-aminobutyrate transport via diffusion (extracellular to periplasm) (ABUTtex)
   4-Aminobutanoate [extracellular space] <=> 4-Aminobutanoate [periplasm]

4. Adenine transport via diffusion (extracellular to periplasm) (ADEtex)
   Adenine [extracellular space] <=> Adenine [periplasm]

5. Alpha-ketoglutarate transport via diffusion (extracellular to periplasm) (AKGtex)
   2-Oxoglutarate [extracellular space] <=> 2-Oxoglutarate [periplasm]

6. L-alanine transport via diffusion (extracellular to periplasm) (ALAtex)
   L-Alanine [extracellular space] <=> L-Alanine [periplasm]

7. GlcNAc-anhMurNAc transport via diffusion (extracellular to periplasm) (ANHGMtex)
   N-Acetyl-D-glucosamine(anhydrous)N-Acetylmuramic acid [extracellular space] <=> N-Acetyl-D-glucosamine(anhydrous)N-Acetylmuramic acid [periplasm]

8. Beta-alanine transport via diffusion (extracellular to periplasm) (BALAtex)
   Beta-Alanine [extracellular space] <=> Beta-Alanine [periplasm]

9. Cadmium (Cd+2) transport via diffusion (extracellular to periplasm) (CD2tex)
   Cadmium [extracellular space] <=> Cadmium [periplasm]

10. Chloride (Cl-1) transport via diffusion (extracellular to periplasm) (CLtex)
   Chloride [extracellular space] <=> Chloride [periplasm]

11. L-carnitine transport via diffusion (extracellular to periplasm) (CRNtex)
   L-Carnitine [extracellular space] <=> L-Carnitine [periplasm]

12. Copper (Cu+2) transport via diffusion (extracellular to periplasm) (CU2tex)
   Cu2+ [extracellular space] <=> Cu2+ [periplasm]

13. L-cysteine transport via diffusion (extracellular to periplasm) (CYStex)
   L-Cysteine [extracellular space] <=> L-Cysteine [periplasm]

14. D-lactate transport via diffusion (extracellular to periplasm) (D_LACtex)
   D-Lactate [extracellular space] <=> D-Lactate [periplasm]

15. D-serine transport via diffusion (extracellular to periplasm) (DSERtex)
   D-Serine [extracellular space] <=> D-Serine [periplasm]

16. Fructose 6-phosphate transport via diffusion (extracellular to periplasm) (F6Ptex)
   D-Fructose 6-phosphate [extracellular space] <=> D-Fructose 6-phosphate [periplasm]

17. Formaldehyde transport via diffusion (extracellular to periplasm) (FALDtex)
   Formaldehyde [extracellular space] <=> Formaldehyde [periplasm]

18. Formamide transport via diffusion extracellular to periplasm (FOAMtex)
   Formamide [extracellular space] <=> Formamide [periplasm]

19. Glucose 6-phosphate transport via diffusion (extracellular to periplasm) (G6Ptex)
   D-Glucose 6-phosphate [extracellular space] <=> D-Glucose 6-phosphate [periplasm]

20. D-glucosamine 6-phosphate transport via diffusion (extracellular to periplasm) (GAMAN6Ptex)
   D-Glucosamine 6-phosphate [extracellular space] <=> D-Glucosamine 6-phosphate [periplasm]

21. L-glutamine transport via diffusion (extracellular to periplasm) (GLNtex)
   L-Glutamine [extracellular space] <=> L-Glutamine [periplasm]

22. Glycine betaine transport via diffusion (extracellular to periplasm) (GLYBtex)
   Glycine betaine [extracellular space] <=> Glycine betaine [periplasm]

23. Glycine transport via diffusion (extracellular to periplasm) (GLYtex)
   Glycine [extracellular space] <=> Glycine [periplasm]

24. H2O transport via diffusion (extracellular to periplasm) (H2Otex)
   H2O [extracellular space] <=> H2O [periplasm]
   Genes: none (spontaneous)

25. Mercury (Hg+2) transport via diffusion (extracellular to periplasm) (HG2tex)
   Hg2+ [extracellular space] <=> Hg2+ [periplasm]

26. Hexanoate transport via diffusion (extracellular to periplasm) (HXAtex)
   Hexanoate (n-C6:0) [extracellular space] <=> Hexanoate (n-C6:0) [periplasm]

27. Potassium transport via diffusion (extracellular to periplasm) (Ktex)
   Potassium [extracellular space] <=> Potassium [periplasm]

28. L-lactate transport via diffusion (extracellular to periplasm) (L_LACtex)
   L-Lactate [extracellular space] <=> L-Lactate [periplasm]

29. L-lysine transport via diffusion (extracellular to periplasm) (LYStex)
   L-Lysine [extracellular space] <=> L-Lysine [periplasm]

30. Malate transport via diffusion (extracellular to periplasm) (MALtex)
   L-Malate [extracellular space] <=> L-Malate [periplasm]

31. Mannose 6-phosphate transport via diffusion (extracellular to periplasm) (MAN6Ptex)
   D-Mannose 6-phosphate [extracellular space] <=> D-Mannose 6-phosphate [periplasm]

32. Magnesium (Mg+2) transport via diffusion (extracellular to periplasm) (MG2tex)
   Magnesium [extracellular space] <=> Magnesium [periplasm]

33. Manganese (Mn+2) transport via diffusion (extracellular to periplasm) (MNtex)
   Mn2+ [extracellular space] <=> Mn2+ [periplasm]

34. Nitrious oxide transport via diffusion (extracellular to periplasm) (N2Otex)
   Nitrous oxide [extracellular space] <=> Nitrous oxide [periplasm]

35. Ammonia transport via diffusion (extracellular to periplasm) (NH4tex)
   Ammonium [extracellular space] <=> Ammonium [periplasm]
   Genes: none (spontaneous)

36. Nitrate transport via diffusion (extracellular to periplasm) (NO3tex)
   Nitrate [extracellular space] <=> Nitrate [periplasm]

37. Nitric oxide transport via diffusion (extracellular to periplasm) (NOtex)
   Nitric oxide [extracellular space] <=> Nitric oxide [periplasm]

38. Octanoate transport via diffusion (extracellular to periplasm) (OCTAtex)
   Octanoate (n-C8:0) [extracellular space] <=> Octanoate (n-C8:0) [periplasm]

39. L-phenylalanine transport via diffusion (extracellular to periplasm) (PHEtex)
   L-Phenylalanine [extracellular space] <=> L-Phenylalanine [periplasm]

40. Phosphate transport via diffusion (extracellular to periplasm) (PItex)
   Phosphate [extracellular space] <=> Phosphate [periplasm]

41. Putrescine transport via diffusion (extracellular to periplasm) (PTRCtex)
   Putrescine [extracellular space] <=> Putrescine [periplasm]

42. Ribose transport via diffusion (extracellular to periplasm) (RIBtex)
   D-Ribose [extracellular space] <=> D-Ribose [periplasm]

43. Tartrate transport via diffusion (extracellular to periplasm) (TARTRtex)
   L-tartrate [extracellular space] <=> L-tartrate [periplasm]

44. L-tryptophan transport via diffusion (extracellular to periplasm) (TRPtex)
   L-Tryptophan [extracellular space] <=> L-Tryptophan [periplasm]

45. Uracil transport via diffusion (extracellular to periplasm) (URAtex)
   Uracil [extracellular space] <=> Uracil [periplasm]